Pathway: Microbial metabolism in diverse environments - Nocardiopsis gilva (part 1 of 2)
KEGG pathway ngv01120
Organism: Nocardiopsis gilva (Prokaryotes > Bacteria > Actinomycetota > Nocardiopsis)
Projected from a reference pathway through KEGG orthologs, so not all of it need apply to this organism.
Class: Pathway map

[Pentose phosphate pathway (Pentose phosphate cycle) (module M00004, complete in this genome)]
1) beta-D-Glucose 6-phosphate <=> D-Glucono-1,5-lactone 6-phosphate. beta-D-Glucose 6-phosphate + NADP+ <=> D-Glucono-1,5-lactone 6-phosphate + NADPH + H+ (R02736, EC 1.1.1.363, 1.1.1.49). Catalysed by glucose-6-phosphate 1-dehydrogenase: zwf (CDO52_15300), CDO52_18725. Alternatively: beta-D-Glucose 6-phosphate + NAD+ <=> D-Glucono-1,5-lactone 6-phosphate + NADH + H+ (R10907, EC 1.1.1.363). Catalysed by glucose-6-phosphate 1-dehydrogenase: zwf, CDO52_18725.
2) D-Glucono-1,5-lactone 6-phosphate <=> 6-Phospho-D-gluconate. D-Glucono-1,5-lactone 6-phosphate + H2O <=> 6-Phospho-D-gluconate (R02035, EC 3.1.1.31). Catalysed by 6-phosphogluconolactonase: pgl (CDO52_18735); 6-phosphogluconolactonase: CDO52_21965.
3) 6-Phospho-D-gluconate <=> D-Ribulose 5-phosphate. 6-Phospho-D-gluconate + NADP+ <=> D-Ribulose 5-phosphate + CO2 + NADPH + H+ (R01528, EC 1.1.1.44). Catalysed by 6-phosphogluconate dehydrogenase: gnd (CDO52_02100). Alternatively: 6-Phospho-D-gluconate + NAD+ <=> D-Ribulose 5-phosphate + CO2 + NADH + H+ (R10221, EC 1.1.1.343). Catalysed by 6-phosphogluconate dehydrogenase: gnd.
4) D-Ribulose 5-phosphate <=> D-Xylulose 5-phosphate (R01529, EC 5.1.3.1). Catalysed by ribulose-phosphate 3-epimerase: rpe (CDO52_11905).
5) From the product of step 3: D-Ribulose 5-phosphate <=> D-Ribose 5-phosphate. D-Ribose 5-phosphate <=> D-Ribulose 5-phosphate (R01056, EC 5.3.1.6). Catalysed by ribose 5-phosphate isomerase B: CDO52_20405, CDO52_20975.
6) D-Ribose 5-phosphate + D-Xylulose 5-phosphate <=> Sedoheptulose 7-phosphate + D-Glyceraldehyde 3-phosphate. Sedoheptulose 7-phosphate + D-Glyceraldehyde 3-phosphate <=> D-Ribose 5-phosphate + D-Xylulose 5-phosphate (R01641, EC 2.2.1.1). Catalysed by transketolase: CDO52_06360, CDO52_06365, CDO52_18715.
7) Sedoheptulose 7-phosphate + D-Glyceraldehyde 3-phosphate <=> D-Erythrose 4-phosphate + D-Fructose 6-phosphate (R08575, EC 2.2.1.2). Catalysed by transaldolase: tal (CDO52_18720).
8) D-Erythrose 4-phosphate + D-Xylulose 5-phosphate <=> D-Fructose 6-phosphate + D-Glyceraldehyde 3-phosphate. D-Fructose 6-phosphate + D-Glyceraldehyde 3-phosphate <=> D-Erythrose 4-phosphate + D-Xylulose 5-phosphate (R01067, EC 2.2.1.1). Catalysed by transketolase: CDO52_06360, CDO52_06365, CDO52_18715.
9) D-Fructose 6-phosphate <=> alpha-D-Glucose 6-phosphate. alpha-D-Glucose 6-phosphate <=> D-Fructose 6-phosphate (R13199, EC 5.3.1.9). Catalysed by glucose-6-phosphate isomerase: CDO52_16610.
10) alpha-D-Glucose 6-phosphate <=> beta-D-Glucose 6-phosphate (R02739, EC 5.3.1.9). Catalysed by glucose-6-phosphate isomerase: CDO52_16610.

[Ectoine biosynthesis, aspartate => ectoine (module M00033, complete in this genome)]
1) L-Aspartate <=> 4-Phospho-L-aspartate. ATP + L-Aspartate <=> ADP + 4-Phospho-L-aspartate (R00480, EC 2.7.2.4). Catalysed by aspartate kinase: CDO52_01575.
2) 4-Phospho-L-aspartate <=> L-Aspartate 4-semialdehyde. L-Aspartate 4-semialdehyde + Orthophosphate + NADP+ <=> 4-Phospho-L-aspartate + NADPH + H+ (R02291, EC 1.2.1.11). Catalysed by aspartate-semialdehyde dehydrogenase: CDO52_01570.
3) L-Aspartate 4-semialdehyde <=> L-2,4-Diaminobutanoate. L-Glutamate + L-Aspartate 4-semialdehyde <=> 2-Oxoglutarate + L-2,4-Diaminobutanoate (R06977, EC 2.6.1.76). Catalysed by diaminobutyrate-2-oxoglutarate transaminase: ectB (CDO52_05670).
4) L-2,4-Diaminobutanoate <=> N(gamma)-Acetyldiaminobutyrate. L-2,4-Diaminobutanoate + Acetyl-CoA <=> N(gamma)-Acetyldiaminobutyrate + CoA (R06978, EC 2.3.1.178). Catalysed by L-2,4-diaminobutyric acid acetyltransferase: ectA (CDO52_05640).
5) N(gamma)-Acetyldiaminobutyrate <=> Ectoine. N(gamma)-Acetyldiaminobutyrate <=> H2O + Ectoine (R06979, EC 4.2.1.108). Catalysed by L-ectoine synthase: ectC (CDO52_05675).

[Entner-Doudoroff pathway, glucose-6P => glyceraldehyde-3P + pyruvate (module M00008, complete in this genome)]
1) beta-D-Glucose 6-phosphate <=> D-Glucono-1,5-lactone 6-phosphate. Reaction R02736 (zwf, CDO52_18725), as in step 1 of module M00004.
2) D-Glucono-1,5-lactone 6-phosphate <=> 6-Phospho-D-gluconate. Reaction R02035 (pgl, CDO52_21965), as in step 2 of module M00004.
3) 6-Phospho-D-gluconate <=> 2-Dehydro-3-deoxy-6-phospho-D-gluconate. 6-Phospho-D-gluconate <=> 2-Dehydro-3-deoxy-6-phospho-D-gluconate + H2O (R02036, EC 4.2.1.12). Catalysed by phosphogluconate dehydratase: CDO52_15305.
4) 2-Dehydro-3-deoxy-6-phospho-D-gluconate <=> D-Glyceraldehyde 3-phosphate + Pyruvate (R05605, EC 4.1.2.14). Catalysed by 2-dehydro-3-deoxyphosphogluconate aldolase / (4S)-4-hydroxy-2-oxoglutarate aldolase: CDO52_15315.

[Phosphate acetyltransferase-acetate kinase pathway, acetyl-CoA => acetate (module M00579, complete in this genome)]
1) Acetyl-CoA <=> Acetyl phosphate. Acetyl-CoA + Orthophosphate <=> CoA + Acetyl phosphate (R00230, EC 2.3.1.8). Catalysed by phosphate acetyltransferase: CDO52_09385.
2) Acetyl phosphate <=> Acetate. ATP + Acetate <=> ADP + Acetyl phosphate (R00315, EC 2.7.2.1). Catalysed by acetate kinase: CDO52_09390.

[CAM (Crassulacean acid metabolism), dark (module M00168, complete in this genome)]
1) Phosphoenolpyruvate + CO2 <=> Oxaloacetate. Orthophosphate + Oxaloacetate <=> H2O + Phosphoenolpyruvate + CO2 (R00345, EC 4.1.1.31). Catalysed by phosphoenolpyruvate carboxylase: CDO52_24505.
2) Oxaloacetate <=> (S)-Malate. (S)-Malate + NAD+ <=> Oxaloacetate + NADH + H+ (R00342, EC 1.1.1.37). Catalysed by malate dehydrogenase: CDO52_19750.

[Reductive citrate cycle (Arnon-Buchanan cycle) (module M00173, partly present)]
1) Acetyl-CoA <=> Pyruvate. 2 Reduced ferredoxin + Acetyl-CoA + CO2 + 2 H+ <=> 2 Oxidized ferredoxin + Pyruvate + CoA (R01196, EC 1.2.7.11). Catalysed by 2-oxoglutarate/2-oxoacid ferredoxin oxidoreductase subunit alpha: CDO52_25430; 2-oxoglutarate/2-oxoacid ferredoxin oxidoreductase subunit beta: CDO52_25435.
2) Pyruvate <=> Phosphoenolpyruvate. ATP + Pyruvate + Orthophosphate <=> AMP + Phosphoenolpyruvate + Diphosphate (R00206, EC 2.7.9.1). Catalysed by pyruvate, orthophosphate dikinase: CDO52_20065.
3) Phosphoenolpyruvate <=> Oxaloacetate. Reaction R00345 (CDO52_24505), as in step 1 of module M00168.
4) Oxaloacetate <=> (S)-Malate. Reaction R00342 (CDO52_19750), as in step 2 of module M00168.
5) (S)-Malate <=> Fumarate. (S)-Malate <=> Fumarate + H2O (R01082, EC 4.2.1.2). Catalysed by fumarate hydratase, class II: aspA (CDO52_06735).
6) Fumarate <=> Succinate. Quinone + Succinate <=> Hydroquinone + Fumarate (R02164, EC 1.3.5.1). Catalysed by succinate dehydrogenase flavoprotein subunit: CDO52_07540, sdhA (CDO52_07560); succinate dehydrogenase iron-sulfur subunit: CDO52_07535, CDO52_07565; succinate dehydrogenase cytochrome b subunit: CDO52_07555.
7) Succinate <=> Succinyl-CoA. ATP + Succinate + CoA <=> ADP + Orthophosphate + Succinyl-CoA (R00405, EC 6.2.1.5). Catalysed by succinyl-CoA synthetase alpha subunit: CDO52_24705; succinyl-CoA synthetase beta subunit: CDO52_24710.
8) Succinyl-CoA <=> 2-Oxoglutarate. 2 Reduced ferredoxin + Succinyl-CoA + CO2 + 2 H+ <=> 2 Oxidized ferredoxin + 2-Oxoglutarate + CoA (R01197, EC 1.2.7.11, 1.2.7.3). Catalysed by 2-oxoglutarate/2-oxoacid ferredoxin oxidoreductase subunit alpha: CDO52_25430; 2-oxoglutarate/2-oxoacid ferredoxin oxidoreductase subunit beta: CDO52_25435.
9) 2-Oxoglutarate <=> Isocitrate. Isocitrate + NADP+ <=> 2-Oxoglutarate + CO2 + NADPH + H+ (R00267, EC 1.1.1.42). Catalysed by isocitrate dehydrogenase: CDO52_24655.
10) Isocitrate <=> cis-Aconitate. Isocitrate <=> cis-Aconitate + H2O (R01900, EC 4.2.1.3). Catalysed by aconitate hydratase: acnA (CDO52_18175).
11) cis-Aconitate <=> Citrate. Citrate <=> cis-Aconitate + H2O (R01325, EC 4.2.1.3). Catalysed by aconitate hydratase: acnA.
12) Citrate <=> (3S)-Citryl-CoA. Reaction R01322. No gene is listed for this step.
13) (3S)-Citryl-CoA <=> Oxaloacetate + Acetyl-CoA. Reaction R00354. No gene is listed for this step.

[Reductive pentose phosphate cycle (Calvin cycle) (module M00165, partly present)]
1) CO2 + D-Ribulose 1,5-bisphosphate <=> 3-Phospho-D-glycerate. Reaction R00024. No gene is listed for this step.
2) 3-Phospho-D-glycerate <=> 3-Phospho-D-glyceroyl phosphate. ATP + 3-Phospho-D-glycerate <=> ADP + 3-Phospho-D-glyceroyl phosphate (R01512, EC 2.7.2.3). Catalysed by phosphoglycerate kinase: pgk (CDO52_18840).
3) 3-Phospho-D-glyceroyl phosphate <=> D-Glyceraldehyde 3-phosphate. D-Glyceraldehyde 3-phosphate + Orthophosphate + NAD+ <=> 3-Phospho-D-glyceroyl phosphate + NADH + H+ (R01061, EC 1.2.1.12). Catalysed by glyceraldehyde 3-phosphate dehydrogenase (phosphorylating): gap (CDO52_18845).
4) D-Glyceraldehyde 3-phosphate <=> Glycerone phosphate (R01015, EC 5.3.1.1). Catalysed by triosephosphate isomerase (TIM): CDO52_18835.
5) D-Glyceraldehyde 3-phosphate + Glycerone phosphate <=> D-Fructose 1,6-bisphosphate. D-Fructose 1,6-bisphosphate <=> Glycerone phosphate + D-Glyceraldehyde 3-phosphate (R01068, EC 4.1.2.13). Catalysed by fructose-bisphosphate aldolase, class II: CDO52_01080.
6) D-Fructose 1,6-bisphosphate <=> D-Fructose 6-phosphate. D-Fructose 1,6-bisphosphate + H2O <=> D-Fructose 6-phosphate + Orthophosphate (R00762, EC 3.1.3.11). Catalysed by fructose-1,6-bisphosphatase II: glpX (CDO52_06755).
7) D-Fructose 6-phosphate + D-Glyceraldehyde 3-phosphate <=> D-Erythrose 4-phosphate + D-Xylulose 5-phosphate. Reaction R01067 (CDO52_06360, CDO52_06365, CDO52_18715), as in step 8 of module M00004.
8) D-Erythrose 4-phosphate + Glycerone phosphate <=> Sedoheptulose 1,7-bisphosphate. Sedoheptulose 1,7-bisphosphate <=> Glycerone phosphate + D-Erythrose 4-phosphate (R01829, EC 4.1.2.13). Catalysed by fructose-bisphosphate aldolase, class II: CDO52_01080.
9) From the product of step 7: D-Erythrose 4-phosphate + D-Fructose 6-phosphate <=> Sedoheptulose 7-phosphate + D-Glyceraldehyde 3-phosphate. Reaction R08575 (tal), as in step 7 of module M00004.
10) From the product of step 8: Sedoheptulose 1,7-bisphosphate <=> Sedoheptulose 7-phosphate. Reaction R01845. No gene is listed for this step.
11) Sedoheptulose 7-phosphate + D-Glyceraldehyde 3-phosphate <=> D-Ribose 5-phosphate + D-Xylulose 5-phosphate. Reaction R01641 (CDO52_06360, CDO52_06365, CDO52_18715), as in step 6 of module M00004.
12) D-Ribose 5-phosphate <=> D-Ribulose 5-phosphate. Reaction R01056 (CDO52_20405, CDO52_20975), as in step 5 of module M00004.
13) From the product of step 11: D-Xylulose 5-phosphate <=> D-Ribulose 5-phosphate. Reaction R01529 (rpe), as in step 4 of module M00004.
14) D-Ribulose 5-phosphate <=> D-Ribulose 1,5-bisphosphate. Reaction R01523. No gene is listed for this step.

[Lysine degradation, bacteria, L-lysine => glutarate => succinate/acetyl-CoA (module M00957, partly present)]
1) L-Lysine <=> 5-Aminopentanamide. L-Lysine + Oxygen <=> 5-Aminopentanamide + CO2 + H2O (R00449, EC 1.13.12.2). Catalysed by lysine 2-monooxygenase: CDO52_09335.
2) 5-Aminopentanamide <=> 5-Aminopentanoate. 5-Aminopentanamide + H2O <=> 5-Aminopentanoate + Ammonia (R02273, EC 3.5.1.30). Catalysed by 5-aminopentanamidase: CDO52_09330.
3) 5-Aminopentanoate <=> 5-Oxopentanoate. 5-Aminopentanoate + 2-Oxoglutarate <=> 5-Oxopentanoate + L-Glutamate (R02274, EC 2.6.1.48). Catalysed by 4-aminobutyrate aminotransferase / (S)-3-amino-2-methylpropionate transaminase / 5-aminovalerate transaminase: gabT (CDO52_09015).
4) 5-Oxopentanoate <=> Glutarate. 5-Oxopentanoate + NAD+ + H2O <=> Glutarate + NADH + H+ (R02401, EC 1.2.1.20). Catalysed by succinate-semialdehyde dehydrogenase / glutarate-semialdehyde dehydrogenase: CDO52_01405, gabD2 (CDO52_24890).
5) Glutarate + 2-Oxoglutarate <=> (S)-2-Hydroxyglutarate + Succinate. Reaction R12216. No gene is listed for this step.
6) (S)-2-Hydroxyglutarate <=> 2-Oxoglutarate. (S)-2-Hydroxyglutarate + Quinone <=> 2-Oxoglutarate + Hydroquinone (R12217, EC 1.1.5.13). Catalysed by (S)-2-hydroxyglutarate dehydrogenase: CDO52_19050.
7) From the product of step 4: Glutarate <=> Glutaryl-CoA. Reaction R13035. No gene is listed for this step.
8) Glutaryl-CoA <=> Crotonoyl-CoA. Glutaryl-CoA + Electron-transferring flavoprotein <=> Crotonoyl-CoA + Reduced electron-transferring flavoprotein + CO2 (R02488, EC 1.3.8.6). Catalysed by glutaryl-CoA dehydrogenase: CDO52_01715, CDO52_11855.
9) Crotonoyl-CoA <=> (S)-3-Hydroxybutanoyl-CoA. (S)-3-Hydroxybutanoyl-CoA <=> Crotonoyl-CoA + H2O (R03026, EC 4.2.1.17). Catalysed by enoyl-CoA hydratase: CDO52_22630; 3-hydroxyacyl-CoA dehydrogenase / enoyl-CoA hydratase / 3-hydroxybutyryl-CoA epimerase: CDO52_07320.
10) (S)-3-Hydroxybutanoyl-CoA <=> Acetoacetyl-CoA. (S)-3-Hydroxybutanoyl-CoA + NAD+ <=> Acetoacetyl-CoA + NADH + H+ (R01975, EC 1.1.1.35). Catalysed by 3-hydroxyacyl-CoA dehydrogenase / enoyl-CoA hydratase / 3-hydroxybutyryl-CoA epimerase: CDO52_07320.
11) Acetoacetyl-CoA <=> Acetyl-CoA. 2 Acetyl-CoA <=> CoA + Acetoacetyl-CoA (R00238, EC 2.3.1.16, 2.3.1.9). Catalysed by acetyl-CoA C-acetyltransferase: CDO52_05245, CDO52_06585, CDO52_10805, CDO52_22765, CDO52_23030; acetyl-CoA acyltransferase: CDO52_17980.

[Phenylacetate degradation, phenylaxetate => acetyl-CoA/succinyl-CoA (module M00878, partly present)]
1) Phenylacetic acid <=> Phenylacetyl-CoA. ATP + Phenylacetic acid + CoA <=> AMP + Diphosphate + Phenylacetyl-CoA (R02539, EC 6.2.1.30). Catalysed by phenylacetate-CoA ligase: paaF (CDO52_05815).
2) Phenylacetyl-CoA <=> 2-(1,2-Epoxy-1,2-dihydrophenyl)acetyl-CoA. Phenylacetyl-CoA + Oxygen + NADPH + H+ <=> 2-(1,2-Epoxy-1,2-dihydrophenyl)acetyl-CoA + H2O + NADP+ (R09838, EC 1.14.13.149). Catalysed by ring-1,2-phenylacetyl-CoA epoxidase subunit PaaA: CDO52_05825; ring-1,2-phenylacetyl-CoA epoxidase subunit PaaB: CDO52_05830; ring-1,2-phenylacetyl-CoA epoxidase subunit PaaC: paaI (CDO52_05835); ring-1,2-phenylacetyl-CoA epoxidase subunit PaaD: paaJ (CDO52_05840); ring-1,2-phenylacetyl-CoA epoxidase subunit PaaE: CDO52_05845.
3) 2-(1,2-Epoxy-1,2-dihydrophenyl)acetyl-CoA <=> 2-Oxepin-2(3H)-ylideneacetyl-CoA (R09837, EC 5.3.3.18). Catalysed by 2-(1,2-epoxy-1,2-dihydrophenyl)acetyl-CoA isomerase: CDO52_07680.
4) 2-Oxepin-2(3H)-ylideneacetyl-CoA <=> 3-Oxo-5,6-dehydrosuberyl-CoA semialdehyde. Reaction R09836. No gene is listed for this step.
5) 3-Oxo-5,6-dehydrosuberyl-CoA semialdehyde <=> 3-Oxo-5,6-dehydrosuberyl-CoA. Reaction R09820. No gene is listed for this step.
6) 3-Oxo-5,6-dehydrosuberyl-CoA <=> 5-Carboxy-2-pentenoyl-CoA. 3-Oxo-5,6-dehydrosuberyl-CoA + CoA <=> 5-Carboxy-2-pentenoyl-CoA + Acetyl-CoA (R09839, EC 2.3.1.223). Catalysed by 2-(1,2-epoxy-1,2-dihydrophenyl)acetyl-CoA isomerase: CDO52_07680.
7) 5-Carboxy-2-pentenoyl-CoA <=> (3S)-3-Hydroxyadipyl-CoA. 5-Carboxy-2-pentenoyl-CoA + H2O <=> (3S)-3-Hydroxyadipyl-CoA (R06942, EC 4.2.1.17). Catalysed by enoyl-CoA hydratase: CDO52_22630; 3-hydroxyacyl-CoA dehydrogenase / enoyl-CoA hydratase / 3-hydroxybutyryl-CoA epimerase: CDO52_07320.
8) (3S)-3-Hydroxyadipyl-CoA <=> 3-Oxoadipyl-CoA. (3S)-3-Hydroxyadipyl-CoA + NAD+ <=> 3-Oxoadipyl-CoA + NADH + H+ (R06941, EC 1.1.1.157, 1.1.1.35). Catalysed by 3-hydroxybutyryl-CoA dehydrogenase: CDO52_16540, CDO52_23070; 3-hydroxyacyl-CoA dehydrogenase / enoyl-CoA hydratase / 3-hydroxybutyryl-CoA epimerase: CDO52_07320.
9) 3-Oxoadipyl-CoA <=> Succinyl-CoA. Succinyl-CoA + Acetyl-CoA <=> CoA + 3-Oxoadipyl-CoA (R00829, EC 2.3.1.16). Catalysed by acetyl-CoA acyltransferase: CDO52_17980.

[F420 biosynthesis, archaea (module M00378, partly present)]
1) 5-Amino-6-(1-D-ribitylamino)uracil <=> 5-Amino-5-(4-hydroxybenzyl)-6-(D-ribitylimino)-5,6-dihydrouracil. 5-Amino-6-(1-D-ribitylamino)uracil + L-Tyrosine + S-Adenosyl-L-methionine <=> 5-Amino-5-(4-hydroxybenzyl)-6-(D-ribitylimino)-5,6-dihydrouracil + Iminoglycine + L-Methionine + 5'-Deoxyadenosine (R12161, EC 2.5.1.147). Catalysed by FO synthase: fbiC (CDO52_24260).
2) 5-Amino-5-(4-hydroxybenzyl)-6-(D-ribitylimino)-5,6-dihydrouracil <=> 7,8-Didemethyl-8-hydroxy-5-deazariboflavin. 5-Amino-5-(4-hydroxybenzyl)-6-(D-ribitylimino)-5,6-dihydrouracil + S-Adenosyl-L-methionine <=> 7,8-Didemethyl-8-hydroxy-5-deazariboflavin + Ammonia + L-Methionine + 5'-Deoxyadenosine (R12162, EC 4.3.1.32). Catalysed by FO synthase: fbiC.
3) New starting compound: (2S)-2-Phospholactate <=> (2S)-Lactyl-2-diphospho-5'-guanosine. (2S)-2-Phospholactate + GTP <=> (2S)-Lactyl-2-diphospho-5'-guanosine + Diphosphate (R09397, EC 2.7.7.68). Catalysed by 2-phospho-L-lactate/phosphoenolpyruvate guanylyltransferase: cofC (CDO52_22350).
4) (2S)-Lactyl-2-diphospho-5'-guanosine + 7,8-Didemethyl-8-hydroxy-5-deazariboflavin <=> Coenzyme F420-0. 7,8-Didemethyl-8-hydroxy-5-deazariboflavin + (2S)-Lactyl-2-diphospho-5'-guanosine <=> Coenzyme F420-0 + GMP (R09398, EC 2.7.8.28). Catalysed by LPPG:FO 2-phospho-L-lactate transferase: CDO52_24245.
5) Coenzyme F420-0 <=> Coenzyme F420-1. Coenzyme F420-0 + GTP + L-Glutamate <=> Coenzyme F420-1 + GDP + Orthophosphate (R09399, EC 6.3.2.31). Catalysed by dehydro coenzyme F420 reductase / coenzyme F420-0:L-glutamate ligase / coenzyme F420-1:gamma-L-glutamate ligase: CDO52_24250.
6) Coenzyme F420-1 <=> Coenzyme F420. Coenzyme F420-1 + GTP + L-Glutamate <=> Coenzyme F420 + GDP + Orthophosphate (R09400, EC 6.3.2.34). Catalysed by dehydro coenzyme F420 reductase / coenzyme F420-0:L-glutamate ligase / coenzyme F420-1:gamma-L-glutamate ligase: CDO52_24250.

[Formaldehyde assimilation, serine pathway (module M00346, partly present)]
1) Glycine <=> L-Serine. 5,10-Methylenetetrahydrofolate + Glycine + H2O <=> Tetrahydrofolate + L-Serine (R00945, EC 2.1.2.1). Catalysed by glycine hydroxymethyltransferase: CDO52_08365.
2) L-Serine <=> Hydroxypyruvate. L-Serine + Glyoxylate <=> Hydroxypyruvate + Glycine (R00588, EC 2.6.1.45). Catalysed by alanine-glyoxylate transaminase / serine-glyoxylate transaminase / serine-pyruvate transaminase: CDO52_14685.
3) Hydroxypyruvate <=> D-Glycerate. Reaction R01388. No gene is listed for this step.
4) D-Glycerate <=> 2-Phospho-D-glycerate. Reaction R08572. No gene is listed for this step.
5) 2-Phospho-D-glycerate <=> Phosphoenolpyruvate. 2-Phospho-D-glycerate <=> Phosphoenolpyruvate + H2O (R00658, EC 4.2.1.11). Catalysed by enolase 1/2/3: CDO52_06525.
6) Phosphoenolpyruvate <=> Oxaloacetate. Reaction R00345 (CDO52_24505), as in step 1 of module M00168.
7) Oxaloacetate <=> (S)-Malate. Reaction R00342 (CDO52_19750), as in step 2 of module M00168.
8) (S)-Malate <=> L-Malyl-CoA. Reaction R01256. No gene is listed for this step.
9) L-Malyl-CoA <=> Glyoxylate. Reaction R00473. No gene is listed for this step.
10) Glyoxylate <=> Glycine. Reaction R00588 (CDO52_14685), as in step 2 of module M00346.

[Assimilatory sulfate reduction, sulfate => H2S (module M00176, partly present)]
1) Sulfate <=> Adenylyl sulfate. ATP + Sulfate <=> Diphosphate + Adenylyl sulfate (R00529, EC 2.7.7.4). Catalysed by sulfate adenylyltransferase subunit 1: CDO52_06430; sulfate adenylyltransferase subunit 2: CDO52_06425; sulfate adenylyltransferase: cysC (CDO52_06490).
2) Adenylyl sulfate <=> 3'-Phosphoadenylyl sulfate. Reaction R00509. No gene is listed for this step.
3) 3'-Phosphoadenylyl sulfate <=> Sulfite. Thioredoxin + 3'-Phosphoadenylyl sulfate <=> Thioredoxin disulfide + Sulfite + Adenosine 3',5'-bisphosphate (R02021, EC 1.8.4.8). Catalysed by phosphoadenosine phosphosulfate reductase: CDO52_17815.
4) Sulfite <=> Hydrogen sulfide. Hydrogen sulfide + 6 Oxidized ferredoxin + 3 H2O <=> Sulfite + 6 Reduced ferredoxin + 6 H+ (R00859, EC 1.8.7.1). Catalysed by sulfite reductase (ferredoxin): CDO52_17805.

[Assimilatory nitrate reduction, nitrate => ammonia (module M00531, partly present)]
1) Nitrate <=> Nitrite. Nitrite + Acceptor + H2O <=> Nitrate + Reduced acceptor (R00798, EC 1.7.99.-). Catalysed by assimilatory nitrate reductase electron transfer subunit: CDO52_03810, CDO52_15175; assimilatory nitrate reductase catalytic subunit: CDO52_03805, CDO52_15180.
2) Nitrite <=> Ammonia. Ammonia + 3 NAD+ + 2 H2O <=> Nitrite + 3 NADH + 3 H+ (R00787, EC 1.7.1.15). Catalysed by nitrite reductase (NADH) large subunit: CDO52_03815, CDO52_15140; nitrite reductase (NADH) small subunit: nirD (CDO52_15135).

[Further reactions]
* Acetyl-CoA <=> Malonyl-CoA. ATP + Acetyl-CoA + HCO3- <=> ADP + Orthophosphate + Malonyl-CoA (R00742, EC 6.4.1.2). Catalysed by acetyl-CoA carboxylase biotin carboxyl carrier protein: CDO52_08125; acetyl-CoA/propionyl-CoA/long-chain acyl-CoA carboxylase, biotin carboxylase, biotin carboxyl carrier protein: CDO52_10865, CDO52_24520; acetyl-CoA/propionyl-CoA carboxylase carboxyl transferase subunit: CDO52_18605.
* 3-Hydroxypropionyl-CoA <=> Propenoyl-CoA. 3-Hydroxypropionyl-CoA <=> Propenoyl-CoA + H2O (R03045, EC 4.2.1.17). Catalysed by enoyl-CoA hydratase: CDO52_22630; 3-hydroxyacyl-CoA dehydrogenase / enoyl-CoA hydratase / 3-hydroxybutyryl-CoA epimerase: CDO52_07320.
* Propanoyl-CoA <=> (S)-Methylmalonyl-CoA. ATP + Propanoyl-CoA + HCO3- <=> ADP + Orthophosphate + (S)-Methylmalonyl-CoA (R01859, EC 6.4.1.3). Catalysed by acetyl-CoA/propionyl-CoA/long-chain acyl-CoA carboxylase, biotin carboxylase, biotin carboxyl carrier protein: CDO52_10865, CDO52_24520; acetyl-CoA/propionyl-CoA carboxylase carboxyl transferase subunit: CDO52_18605; propionyl-CoA/long-chain acyl-CoA carboxylase carboxyl transferase subunit: CDO52_24510; acyl-CoA carboxylase epsilon subunit: CDO52_24515.
* (S)-Methylmalonyl-CoA <=> (R)-Methylmalonyl-CoA. (R)-Methylmalonyl-CoA <=> (S)-Methylmalonyl-CoA (R02765, EC 5.1.99.1). Catalysed by methylmalonyl-CoA/ethylmalonyl-CoA epimerase: mce (CDO52_23035).
* (R)-Methylmalonyl-CoA <=> Succinyl-CoA (R00833, EC 5.4.99.2). Catalysed by methylmalonyl-CoA mutase: CDO52_04225, CDO52_04230.
* (2S)-Ethylmalonyl-CoA <=> (2R)-Ethylmalonyl-CoA (R09979, EC 5.1.99.1). Catalysed by methylmalonyl-CoA/ethylmalonyl-CoA epimerase: mce.
* Oxaloacetate + Acetyl-CoA <=> Citrate. Citrate + CoA <=> Acetyl-CoA + H2O + Oxaloacetate (R00351, EC 2.3.3.1). Catalysed by citrate synthase: CDO52_05210, CDO52_26560.
* Isocitrate <=> Oxalosuccinate. Isocitrate + NADP+ <=> Oxalosuccinate + NADPH + H+ (R01899, EC 1.1.1.42). Catalysed by isocitrate dehydrogenase: CDO52_24655.
* Oxalosuccinate <=> 2-Oxoglutarate. Oxalosuccinate <=> 2-Oxoglutarate + CO2 (R00268, EC 1.1.1.42). Catalysed by isocitrate dehydrogenase: CDO52_24655.
* 2-Oxoglutarate <=> L-Glutamate. L-Glutamate + NADP+ + H2O <=> 2-Oxoglutarate + Ammonia + NADPH + H+ (R00248, EC 1.4.1.13). Catalysed by glutamate synthase (NADPH) large chain: CDO52_12480; glutamate synthase (NADPH) small chain: gltD (CDO52_12485).
* L-Glutamate <=> L-threo-3-Methylaspartate. L-threo-3-Methylaspartate <=> L-Glutamate (R00262, EC 5.4.99.1). Catalysed by methylaspartate mutase sigma subunit: CDO52_23285; methylaspartate mutase epsilon subunit: CDO52_23280.
* L-2-Aminoadipate 6-semialdehyde <=> L-2-Aminoadipate (R13037). Catalysed by L-aminoadipate-semialdehyde dehydrogenase: CDO52_17300.
* trans-Cinnamate <=> cis-3-(3-Carboxyethenyl)-3,5-cyclohexadiene-1,2-diol. trans-Cinnamate + Oxygen + NADH + H+ <=> cis-3-(3-Carboxyethenyl)-3,5-cyclohexadiene-1,2-diol + NAD+ (R06783, EC 1.14.12.19). Catalysed by 3-phenylpropionate/trans-cinnamate dioxygenase ferredoxin component: CDO52_18640.
* trans-3-Hydroxycinnamate <=> trans-2,3-Dihydroxycinnamate. trans-3-Hydroxycinnamate + Oxygen + NADH + H+ <=> trans-2,3-Dihydroxycinnamate + H2O + NAD+ (R06787, EC 1.14.13.127). Catalysed by 3-(3-hydroxy-phenyl)propionate hydroxylase: CDO52_21345.
* 4-Methylbenzyl alcohol <=> p-Tolualdehyde. 4-Methylbenzyl alcohol + NAD+ <=> p-Tolualdehyde + NADH + H+ (R05282, EC 1.1.1.90). Catalysed by aryl-alcohol dehydrogenase: CDO52_13865.
* 2-Methylbenzyl alcohol <=> 2-Methylbenzaldehyde. 2-Methylbenzyl alcohol + NAD+ <=> 2-Methylbenzaldehyde + NADH + H+ (R05348, EC 1.1.1.90). Catalysed by aryl-alcohol dehydrogenase: CDO52_13865.
* 3-Methylbenzyl alcohol <=> 3-Methylbenzaldehyde. 3-Methylbenzyl alcohol + NAD+ <=> 3-Methylbenzaldehyde + NADH + H+ (R05347, EC 1.1.1.90). Catalysed by aryl-alcohol dehydrogenase: CDO52_13865.
* Acetate <=> Acetyl-CoA. ATP + Acetate + CoA <=> AMP + Diphosphate + Acetyl-CoA (R00235, EC 6.2.1.1). Catalysed by acetyl-CoA synthetase: acs (CDO52_03100), CDO52_08385, CDO52_14980.
* Formate + Tetrahydrofolate <=> 10-Formyltetrahydrofolate. Tetrahydrofolate + Formate + ATP <=> ADP + Orthophosphate + 10-Formyltetrahydrofolate (R00943, EC 6.3.4.3). Catalysed by formate--tetrahydrofolate ligase: CDO52_06150.
* 10-Formyltetrahydrofolate <=> 5,10-Methenyltetrahydrofolate. 5,10-Methenyltetrahydrofolate + H2O <=> 10-Formyltetrahydrofolate + H+ (R01655, EC 3.5.4.9). Catalysed by methylenetetrahydrofolate dehydrogenase (NADP+) / methenyltetrahydrofolate cyclohydrolase: CDO52_06885, CDO52_24675.
* 5,10-Methenyltetrahydrofolate <=> 5,10-Methylenetetrahydrofolate. 5,10-Methylenetetrahydrofolate + NADP+ <=> 5,10-Methenyltetrahydrofolate + NADPH (R01220, EC 1.5.1.5). Catalysed by methylenetetrahydrofolate dehydrogenase (NADP+) / methenyltetrahydrofolate cyclohydrolase: CDO52_06885, CDO52_24675.
* 5,10-Methylenetetrahydrofolate <=> 5-Methyltetrahydrofolate. 5-Methyltetrahydrofolate + NAD+ <=> 5,10-Methylenetetrahydrofolate + NADH + H+ (R07168, EC 1.5.1.54). Catalysed by methylenetetrahydrofolate reductase (NADH): CDO52_10645, metF (CDO52_11755).
* Maleic acid <=> Fumarate (R01087, EC 5.2.1.1). Catalysed by maleate isomerase: CDO52_01375.
* (2R)-3-Sulfolactate <=> 3-Sulfopyruvate. (2R)-3-Sulfolactate + NAD+ <=> 3-Sulfopyruvate + NADH + H+ (R07136, EC 1.1.1.37). Catalysed by malate dehydrogenase: CDO52_19750.
* 2-Hydroxycyclohexane-1-carbonyl-CoA <=> 2-Oxocyclohexane-1-carbonyl-CoA. 2-Hydroxycyclohexane-1-carbonyl-CoA + NAD+ <=> 2-Oxocyclohexane-1-carbonyl-CoA + NADH + H+ (R05582, EC 1.1.1.-). Catalysed by 2-hydroxycyclohexanecarboxyl-CoA dehydrogenase: CDO52_09520.
* Ascorbate <=> L-Ascorbate 6-phosphate. Protein N(pi)-phospho-L-histidine + Ascorbate <=> Protein histidine + L-Ascorbate 6-phosphate (R07671, EC 2.7.1.194). Catalysed by ascorbate PTS system EIIA or EIIAB component: CDO52_21180; ascorbate PTS system EIIB component: CDO52_10420, CDO52_21185; ascorbate PTS system EIIC component: CDO52_10415.
* 3-Oxopropanoate <=> Acetyl-CoA. 3-Oxopropanoate + CoA + NAD+ <=> Acetyl-CoA + CO2 + NADH + H+ (R00705, EC 1.2.1.18, 1.2.1.27). Catalysed by malonate-semialdehyde dehydrogenase (acetylating) / methylmalonate-semialdehyde dehydrogenase: mmsA (CDO52_05440), mmsA (CDO52_09000).
* 3-Oxopropanoate <=> Acetyl-CoA. 3-Oxopropanoate + CoA + NADP+ <=> Acetyl-CoA + CO2 + NADPH + H+ (R00706, EC 1.2.1.18). Catalysed by malonate-semialdehyde dehydrogenase (acetylating) / methylmalonate-semialdehyde dehydrogenase: mmsA.
* D-Fructose 6-phosphate <=> D-Fructose 1,6-bisphosphate. ATP + D-Fructose 6-phosphate <=> ADP + D-Fructose 1,6-bisphosphate (R00756, EC 2.7.1.11). Catalysed by ATP-dependent phosphofructokinase / diphosphate-dependent phosphofructokinase: CDO52_11700.
* 2-Oxo-2,3-dihydrofuran-5-acetate <=> 3-Oxoadipate. 2-Oxo-2,3-dihydrofuran-5-acetate + H2O <=> 3-Oxoadipate (R02991, EC 3.1.1.24). Catalysed by 3-oxoadipate enol-lactonase: CDO52_03500, CDO52_13190, pcaD (CDO52_19890).
* Benzyl alcohol <=> Benzaldehyde. Benzyl alcohol + NAD+ <=> Benzaldehyde + NADH + H+ (R01763, EC 1.1.1.90). Catalysed by aryl-alcohol dehydrogenase: CDO52_13865.
* (Z)-But-2-ene-1,2,3-tricarboxylate <=> (2S,3R)-3-Hydroxybutane-1,2,3-tricarboxylate. (2S,3R)-3-Hydroxybutane-1,2,3-tricarboxylate <=> (Z)-But-2-ene-1,2,3-tricarboxylate + H2O (R04425, EC 4.2.1.99). Catalysed by aconitate hydratase A / 2-methylisocitrate dehydratase: acnA.
* Acetaldehyde <=> Acetate. Acetaldehyde + NAD+ + H2O <=> Acetate + NADH + H+ (R00710, EC 1.2.1.3). Catalysed by aldehyde dehydrogenase (NAD+): CDO52_09380, CDO52_12240, CDO52_20410, CDO52_21160.
* Acetaldehyde <=> Acetate. Acetaldehyde + NADP+ + H2O <=> Acetate + NADPH + H+ (R00711, EC 1.2.1.-). Catalysed by aldehyde dehydrogenase: CDO52_14765.
* Glycolate <=> Glyoxylate. Glycolate + Oxygen <=> Glyoxylate + Hydrogen peroxide (R00475, EC 1.1.3.15). Catalysed by glycolate dehydrogenase FAD-linked subunit: CDO52_09905; glycolate dehydrogenase FAD-binding subunit: CDO52_09900; glycolate dehydrogenase iron-sulfur subunit: CDO52_09895.
* Glycolate <=> Glyoxylate. Glycolate + Acceptor <=> Glyoxylate + Reduced acceptor (R00476, EC 1.1.99.14). Catalysed by glycolate dehydrogenase FAD-linked subunit: CDO52_09905; glycolate dehydrogenase FAD-binding subunit: CDO52_09900; glycolate dehydrogenase iron-sulfur subunit: CDO52_09895.
* Fumarate + Acetoacetate <=> 4-Fumarylacetoacetate. Acetoacetate + Fumarate <=> 4-Fumarylacetoacetate + H2O (R01364, EC 3.7.1.2). Catalysed by fumarylacetoacetase: fahA (CDO52_21330).
* (S)-Malate <=> Glyoxylate. (S)-Malate + CoA <=> Acetyl-CoA + H2O + Glyoxylate (R00472, EC 2.3.3.9). Catalysed by malate synthase: CDO52_09910.
* Pyruvate <=> Phosphoenolpyruvate. ATP + Pyruvate <=> ADP + Phosphoenolpyruvate (R00200, EC 2.7.1.40). Catalysed by pyruvate kinase: pyk (CDO52_12505).
* Phosphoenolpyruvate <=> Enolpyruvoyl-2-diphospho-5'-guanosine. Phosphoenolpyruvate + GTP <=> Enolpyruvoyl-2-diphospho-5'-guanosine + Diphosphate (R12646, EC 2.7.7.105). Catalysed by 2-phospho-L-lactate/phosphoenolpyruvate guanylyltransferase: cofC.
* Enolpyruvoyl-2-diphospho-5'-guanosine + 7,8-Didemethyl-8-hydroxy-5-deazariboflavin <=> Dehydro coenzyme F420-0. Enolpyruvoyl-2-diphospho-5'-guanosine + 7,8-Didemethyl-8-hydroxy-5-deazariboflavin <=> GMP + Dehydro coenzyme F420-0 (R12648, EC 2.7.8.28). Catalysed by LPPG:FO 2-phospho-L-lactate transferase: CDO52_24245.
* Dehydro coenzyme F420-0 <=> Coenzyme F420-0. Coenzyme F420-0 + FMN <=> Dehydro coenzyme F420-0 + Reduced FMN (R12720, EC 1.3.8.17). Catalysed by dehydro coenzyme F420 reductase / coenzyme F420-0:L-glutamate ligase / coenzyme F420-1:gamma-L-glutamate ligase: CDO52_24250.
* Pyruvate <=> Acetyl-CoA. Pyruvate + CoA + NAD+ <=> Acetyl-CoA + CO2 + NADH + H+ (R00209, EC 1.2.1.104). Catalysed by pyruvate dehydrogenase E1 component subunit alpha: pdhA (CDO52_01490); pyruvate dehydrogenase E1 component subunit beta: CDO52_01495; dihydrolipoyl dehydrogenase: lpdA (CDO52_03310), lpdA (CDO52_11360); pyruvate dehydrogenase E2 component (dihydrolipoyllysine-residue acetyltransferase): CDO52_01500.
* Succinate semialdehyde <=> Succinate. Succinate semialdehyde + NAD+ + H2O <=> Succinate + NADH + H+ (R00713, EC 1.2.1.16). Catalysed by succinate-semialdehyde dehydrogenase / glutarate-semialdehyde dehydrogenase: CDO52_01405, gabD2.
* Succinate semialdehyde <=> Succinate. Succinate semialdehyde + NADP+ + H2O <=> Succinate + NADPH + H+ (R00714, EC 1.2.1.16, 1.2.1.79). Catalysed by succinate-semialdehyde dehydrogenase / glutarate-semialdehyde dehydrogenase: CDO52_01405, gabD2.
* (S)-3-Hydroxybutanoyl-CoA <=> Acetoacetyl-CoA. (S)-3-Hydroxybutanoyl-CoA + NADP+ <=> Acetoacetyl-CoA + NADPH + H+ (R01976, EC 1.1.1.157). Catalysed by 3-hydroxybutyryl-CoA dehydrogenase: CDO52_16540, CDO52_23070.
* Oxaloacetate <=> Phosphoenolpyruvate. GTP + Oxaloacetate <=> GDP + Phosphoenolpyruvate + CO2 (R00431, EC 4.1.1.32). Catalysed by phosphoenolpyruvate carboxykinase (GTP): CDO52_06060.
* Oxaloacetate <=> Phosphoenolpyruvate. ITP + Oxaloacetate <=> IDP + Phosphoenolpyruvate + CO2 (R00726, EC 4.1.1.32). Catalysed by phosphoenolpyruvate carboxykinase (GTP): CDO52_06060.
* L-Glutamate <=> L-Glutamine. 2 L-Glutamate + NADP+ <=> L-Glutamine + 2-Oxoglutarate + NADPH + H+ (R00114, EC 1.4.1.13). Catalysed by glutamate synthase (NADPH) large chain: CDO52_12480; glutamate synthase (NADPH) small chain: gltD.
